Oscillatoria-nigro-viridis (paromita98/RECONSTRUCTION-OF-GENOME-SCALE-METABOLIC-MODEL): pyrimidine deoxyribonucleotide phosphorylation
Organism: an organism or community that the file does not name
15 reactions and 1 gene.

1. ATP:2'-deoxy-5-hydroxymethylcytidine-5'-diphosphate phosphotransferase, EC 2.7.4.6
   ATP + 2'-Deoxy-5-hydroxymethylcytidine-5'-diphosphate ⇌ ADP + 2'-Deoxy-5-hydroxymethylcytidine-5'-triphosphate  (cytosol)

2. ATP:UDP phosphotransferase, EC 2.7.4.6
   ATP + UDP ⇌ ADP + UTP  (cytosol)

3. ATP:GDP phosphotransferase, EC 2.7.4.6
   ATP + GDP ⇌ ADP + GTP  (cytosol)

4. ATP:nucleoside-diphosphate phosphotransferase, EC 2.7.4.6
   ATP + NDP ⇌ ADP + NTP  (cytosol)

5. ATP:CDP phosphotransferase, EC 2.7.4.6
   ATP + CDP ⇌ ADP + CTP  (cytosol)

6. ATP:IDP phosphotransferase, EC 2.7.4.6
   ATP + IDP ⇌ ADP + ITP  (cytosol)

7. ATP:dADP phosphotransferase, EC 2.7.4.6
   ATP + dADP ⇌ ADP + dATP  (cytosol)

8. ATP:dGDP phosphotransferase, EC 2.7.4.6
   ATP + dGDP ⇌ ADP + dGTP  (cytosol)

9. ATP:dTMP phosphotransferase, EC 2.7.4.12, 2.7.4.13, 2.7.4.9
   H+ + ATP + dTMP ⇌ ADP + dTDP  (cytosol)

10. ATP:dTDP phosphotransferase, EC 2.7.4.6
   ATP + dTDP ⇌ ADP + TTP  (cytosol)

11. ATP:dUMP phosphotransferase, EC 2.7.4.12, 2.7.4.13, 2.7.4.9
   H+ + ATP + dUMP ⇌ ADP + dUDP  (cytosol)

12. ATP:dUDP phosphotransferase, EC 2.7.4.6
   ATP + dUDP ⇌ ADP + dUTP  (cytosol)

13. ATP:dCDP phosphotransferase, EC 2.7.4.6
   ATP + dCDP ⇌ ADP + dCTP  (cytosol)

14. ATP:dIDP phosphotransferase, EC 2.7.4.6
   ATP + dIDP ⇌ ADP + dITP  (cytosol)

15. ATP:deoxynucleoside-phosphate phosphotransferase, EC 2.7.4.25, 2.7.4.14, 2.7.4.13
   ATP + Deoxynucleoside phosphate ⇌ ADP + Deoxynucleoside diphosphate  (cytosol)
   Genes: NC_019729_1_2600963_2599362